Organism: Bos taurus
Category: Metabolite Pathway / Metabolic
Propagated by homology from SMP0015538

Description:
Phosphatidylethanolamines (PE) are a class of phospholipids that incorporate a phosphoric acid headgroup into a diacylglycerol backbone. They are the second most abundant phospholipid in eukaryotic cell membranes, and contrary to phosphatidylcholine, it is concentrated with phosphatidylserine in the cell membrane's inner leaflet. In the visualization, all enzymes that are dark green in colour are membrane-localized. The first pathway synthesizes phosphatidylethanolamine from ethanolamine via the Kennedy pathway. First, the cytosol-localized enzyme choline/ethanolamine kinase catalyzes the conversion of choline into phosphocholine. Second, choline-phosphate cytidylyltransferase, localized to the endoplasmic reticulum membrane, catalyzes the conversion of phosphocholine to CDP-choline. Last, choline/ethanolaminephosphotransferase catalyzes phosphatidylcholine biosynthesis from CDP-choline. It requires either magnesium or manganese ions as cofactors. Phosphatidylethanolamine is also synthesized from phosphatidylserine at the mitochondrial inner membrane by phosphatidylserine decarboxylase. Phosphatidylserine, itself, is synthesized using a base-exchange reaction with phosphatidylcholine. This reaction is catalyzed by phosphatidylserine synthase which is located in the endoplasmic reticulum membrane.

Reactions and transport:
1. L-Serine + PC(20:3(8Z,11Z,14Z)/20:5(5Z,8Z,11Z,14Z,17Z)) => PS(20:3(8Z,11Z,14Z)/20:5(5Z,8Z,11Z,14Z,17Z)) + Choline; catalysed by Phosphatidylserine synthase 1 (PTDSS1); EC 2.7.8.-
2. Transport: PS(20:3(8Z,11Z,14Z)/20:5(5Z,8Z,11Z,14Z,17Z)) [Endoplasmic Reticulum Membrane] => PS(20:3(8Z,11Z,14Z)/20:5(5Z,8Z,11Z,14Z,17Z)) [Mitochondrial Inner Membrane]
3. PS(20:3(8Z,11Z,14Z)/20:5(5Z,8Z,11Z,14Z,17Z)) => Carbon dioxide + PE(20:3(8Z,11Z,14Z)/20:5(5Z,8Z,11Z,14Z,17Z)); catalysed by Phosphatidylserine decarboxylase proenzyme, mitochondrial (PISD)
4. Transport: PE(20:3(8Z,11Z,14Z)/20:5(5Z,8Z,11Z,14Z,17Z)) [Endoplasmic Reticulum Membrane] => PE(20:3(8Z,11Z,14Z)/20:5(5Z,8Z,11Z,14Z,17Z)) [Mitochondrial Inner Membrane]
5. Ethanolamine + Adenosine triphosphate => Adenosine diphosphate + Hydrogen Ion + O-Phosphoethanolamine; catalysed by Choline kinase alpha (CHKA); EC 2.7.1.82
6. Cytidine triphosphate + O-Phosphoethanolamine => CDP-Ethanolamine + Pyrophosphate; catalysed by Ethanolamine-phosphate cytidylyltransferase (PCYT2); EC 2.7.7.14
7. DG(20:3(8Z,11Z,14Z)/20:5(5Z,8Z,11Z,14Z,17Z)/0:0) + CDP-Ethanolamine => Cytidine monophosphate + PE(20:3(8Z,11Z,14Z)/20:5(5Z,8Z,11Z,14Z,17Z)); catalysed by Ethanolaminephosphotransferase 1 (SELENOI)

Linked pathways:
Phosphatidylcholine Biosynthesis via PC(20:3(8Z,11Z,14Z)/20:5(5Z,8Z,11Z,14Z,17Z))

Proteins:
Phosphatidylserine decarboxylase proenzyme, mitochondrial (PISD, Q58DH2); Ethanolamine-phosphate cytidylyltransferase (PCYT2, Q5EA75); Choline kinase alpha (CHKA, F1MI39); Phosphatidylserine synthase 1 (PTDSS1, Q2KHY9); Ethanolaminephosphotransferase 1 (SELENOI, Q17QM4)

Metabolites:
Adenosine diphosphate; Adenosine triphosphate; CDP-Ethanolamine; Carbon dioxide; Choline; Cytidine monophosphate; Cytidine triphosphate; DG(20:3(8Z,11Z,14Z)/20:5(5Z,8Z,11Z,14Z,17Z)/0:0); Ethanolamine; Hydrogen Ion; L-Serine; O-Phosphoethanolamine; PC(20:3(8Z,11Z,14Z)/20:5(5Z,8Z,11Z,14Z,17Z)); PE(20:3(8Z,11Z,14Z)/20:5(5Z,8Z,11Z,14Z,17Z)); PS(20:3(8Z,11Z,14Z)/20:5(5Z,8Z,11Z,14Z,17Z)); Pyrophosphate

References:
PMID 19393038, PMID 16305752, PMID 6859873

Pathway: Phosphatidylethanolamine Biosynthesis PE(20:3(8Z,11Z,14Z)/20:5(5Z,8Z,11Z,14Z,17Z)) (SMP0082586, PW083604)